One subsystem of Model Exported from COBRA Toolbox (Porthmeus/MeMoMe), a genome-scale metabolic model of an organism or community that the file does not name: 10 reactions.

1. 1-(5-Phospho-D-ribosyl)-ATP:pyrophosphate phosphoribosyl-transferase, EC 2.4.2.17
   ATP + PRPP → PPi + Phosphoribosyl-ATP  (cytosol)

2. Phosphoribosyl-ATP pyrophosphohydrolase, EC 3.6.1.31
   H2O + Phosphoribosyl-ATP → PPi + H+ + Phosphoribosyl-AMP  (cytosol)

3. 1-(5-phospho-D-ribosyl)-AMP 1,6-hydrolase, EC 3.5.4.19
   H2O + Phosphoribosyl-AMP ⇌ phosphoribosylformiminoaicar-phosphate  (cytosol)

4. N-(5'-Phospho-D-ribosylformimino)-5-amino-1-, EC 5.3.1.16
   phosphoribosylformiminoaicar-phosphate ⇌ phosphoribulosylformimino-AICAR-phosphate  (cytosol)

5. Imidazole-glycerol-3-phosphate synthase, EC 2.4.2.-, 4.1.3.-, 4.3.2.10
   L-Glutamine + phosphoribulosylformimino-AICAR-phosphate → L-Glutamate + H+ + D-erythro-imidazol-glycerol-phosphate + AICAR  (cytosol)

6. 5-Amino-2-oxopentanoate:2-oxoglutarate aminotransferase, EC 2.6.1.9
   2-Oxoglutarate + L-histidinol-phosphate ⇌ L-Glutamate + imidazole acetol-phosphate  (cytosol)

7. D-erythro-1-(Imidazol-4-yl)glycerol 3-phosphate hydro-lyase, EC 4.2.1.19
   D-erythro-imidazol-glycerol-phosphate → H2O + imidazole acetol-phosphate  (cytosol)

8. L-Histidinol-phosphate phosphohydrolase, EC 3.1.3.15
   H2O + L-histidinol-phosphate → Phosphate + L-Histidinol  (cytosol)

9. L-Histidinol:NAD+ oxidoreductase, EC 1.1.1.23
   NAD + L-Histidinol ⇌ NADH + H+ + L-Histidinal  (cytosol)

10. L-Histidinal:NAD+ oxidoreductase, EC 1.1.1.23
   H2O + NAD + L-Histidinal → NADH + 2 H+ + L-Histidine  (cytosol)

Subsystem: (19) L-histidine biosynthesis